5-aminoimidazole ribonucleotide biosynthesis II in an organism or community that the file does not name
Subsystem of filtered-Reactions.tbl (DriesClose/Validation-PaRMMoSaHN), a genome-scale metabolic model of an organism or community that the file does not name. It holds 3 reactions and 3 genes.

1. 5-phosphoribosylamine:diphosphate phospho-alpha-D-ribosyltransferase (glutamate-amidating), EC 2.4.2.14
   H2O + L-Glutamine + PRPP => PPi + H+ + L-Glutamate + 5-Phosphoribosylamine  (cytosol)
   Genes: BCPNCO_07275

2. 5-Phospho-D-ribosylamine:glycine ligase (ADP-forming), EC 6.3.4.13, 6.3.1.3
   ATP + Glycine + 5-Phosphoribosylamine => Phosphate + H+ + ADP + GAR  (cytosol)
   Genes: BCPNCO_07295

3. 2-(Formamido)-N1-(5-phosphoribosyl)acetamidine cyclo-ligase (ADP-forming), EC 6.3.3.1
   ATP + 5'-Phosphoribosylformylglycinamidine => Phosphate + H+ + ADP + AIR  (cytosol)
   Genes: BCPNCO_07280

Genes: BCPNCO_07275, BCPNCO_07295, BCPNCO_07280